One subsystem of KBase model GCF_000016185.1, a genome-scale metabolic model of Rhodospirillum centenum SW: 3 reactions and 6 genes.
The model file names no subsystems; reactions are grouped by the subsystem or pathway that their identifiers have in BiGG, VMH, KEGG or MetaCyc, so a group may be only a fragment of its pathway.

1. 2C-methyl-D-erythritol 2,4 cyclodiphosphate dehydratase
   NADH + H+ + 2-C-methyl-D-erythritol2-4-cyclodiphosphate -> H2O + NAD + 1-Hydroxy-2-methyl-2-butenyl 4-diphosphate  (cytosol)
   Genes: RC1_RS12675

2. thiazole phosphate synthesis
   ATP + L-Tyrosine + L-Cysteine + 1-deoxy-D-xylulose5-phosphate -> H2O + CO2 + PPi + AMP + L-Alanine + 2 H+ + 4-Methyl-5--2-phosphoethyl-thiazole + 4-Hydroxy-benzylalcohol  (cytosol)
   Genes: RC1_RS15705 and RC1_RS14815 and RC1_RS14575 and RC1_RS01520 and RC1_RS07740

3. S-adenosylmethione:2-demethylmenaquinone methyltransferase
   S-Adenosyl-L-methionine + 2-Demethylmenaquinone 8 -> S-Adenosyl-homocysteine + H+ + Menaquinone 8  (cytosol)

Genes: RC1_RS12675, RC1_RS15705, RC1_RS14815, RC1_RS14575, RC1_RS01520, RC1_RS07740

Subsystem: Cofactor and Prosthetic Group Biosynthesis